Organism: Saccharomyces cerevisiae S288C
Source: YMDB

## Reactions of these enzymes among the pathway's metabolites
1. PA(12:0/14:1(9Z)) + Hydrogen Ion + Cytidine triphosphate => Pyrophosphate + CDP-DG(12:0/14:1(9Z)); enzyme: Phosphatidate cytidylyltransferase (CDS1), Phosphatidate cytidylyltransferase, mitochondrial (TAM41)
2. CDP-DG(12:0/14:1(9Z)) + Glycerol 3-phosphate => PGP(16:0/16:0) + Hydrogen Ion + Cytidine monophosphate; enzyme: CDP-diacylglycerol--glycerol-3-phosphate 3-phosphatidyltransferase (PGS1)
3. PGP(16:0/16:0) + water => phosphate + PG(16:0/16:0); enzyme: Phosphatidylglycerophosphatase GEP4, mitochondrial (GEP4)
4. PG(16:0/16:0) + CDP-DG(15:1(9Z)/23:1(9Z)) => Cytidine monophosphate + Hydrogen Ion + CL(12:0/14:1(9Z)/15:1(9Z)/23:1(9Z)); enzyme: Cardiolipin synthase (CRD1)
5. CL(12:0/14:1(9Z)/15:1(9Z)/23:1(9Z)) => 1-MLCL(0:0/16:0/16:0/16:0); enzyme: Cld1p (N1P9W4)
6. 2-MLCL(16:0/16:0/16:0/0:0) => CL(12:0/14:1(9Z)/15:1(9Z)/23:1(9Z)); enzyme: Taz1p (N1NWI7)

## Proteins
Probable 1-acyl-sn-glycerol-3-phosphate acyltransferase (SLC1, YDL052C, P33333); Glycerol-3-phosphate O-acyltransferase 1 (GPT1, YBL011W, P32784); Glycerol-3-phosphate O-acyltransferase 2 (GPT2, YKR067W, P36148); Lysophospholipid acyltransferase (ALE1, YOR175C, Q08548); CDP-diacylglycerol--glycerol-3-phosphate 3-phosphatidyltransferase (PGS1, YCL004W, P25578); Phosphatidate cytidylyltransferase (CDS1, YBR029C, P38221); Cardiolipin synthase (CRD1, YDL142C, Q07560); Lipase 5 (TGL5, YOR081C, Q12043); Lipase 4 (TGL4, YKR089C, P36165); Phosphatidylglycerophosphatase GEP4, mitochondrial (GEP4, YHR100C, P38812); Taz1p (N1NWI7); Cld1p (N1P9W4); Mitochondrial distribution and morphology protein 35 (MDM35, YKL053C-A, O60200); Mitochondrial distribution and morphology protein 10 (MDM10, YAL010C, P18409); Maintenance of mitochondrial morphology protein 1 (MMM1, YLL006W, P41800); Mitochondrial distribution and morphology protein 34 (MDM34, YGL219C, P53083); Phosphatidate cytidylyltransferase, mitochondrial (TAM41, YGR046W, P53230); Protein UPS1, mitochondrial (UPS1, YLR193C, Q05776); Lysophosphatidic acid:oleoyl-CoA acyltransferase 1 (LOA1, YPR139C, Q06508); Mitochondrial distribution and morphology protein 12 (MDM12, YOL009C, Q92328)

## Metabolites
Coenzyme A; Glycerol 3-phosphate; Pyrophosphate; LPA(16:0/0:0); Cytidine triphosphate; Palmityl-CoA; Dihydroxyacetone phosphate; Cytidine monophosphate; NADPH; NADP; hexadec-2-enoyl-CoA; palmitoyl-CoA; hydron; water; phosphate; PA(16:0/16:1(9Z)); CL(12:0/14:1(9Z)/15:1(9Z)/23:1(9Z)); 1-MLCL(0:0/16:0/16:0/16:0); 2-MLCL(16:0/16:0/16:0/0:0); CDP-DG(12:0/14:1(9Z)); CDP-DG(15:1(9Z)/23:1(9Z)); PA(12:0/14:1(9Z)); PGP(16:0/16:0); PG(16:0/16:0); Glycerone phosphate

Pathway: Cardiolipin Biosynthesis CL(12:0/14:1(9Z)/15:1(9Z)/23:1(9Z)) (PW006631)